# Glutathione metabolism - Legionella pneumophila Lens (serogroup 1)
KEGG pathway lpf00480
Organism: Legionella pneumophila Lens (serogroup 1) (Prokaryotes > Bacteria > other Gammaproteobacteria > Legionella)
Derived from the reference map by orthology, which does not show that the pathway is active here.
Class: Metabolism > Metabolism of other amino acids

## Glutathione biosynthesis, glutamate => glutathione (module M00118, complete in this genome)
(1) L-Glutamate => gamma-L-Glutamyl-L-cysteine. ATP + L-Glutamate + L-Cysteine <=> ADP + Orthophosphate + gamma-L-Glutamyl-L-cysteine (R00894, EC 6.3.2.2). Catalysed by glutamate---cysteine ligase: lpl1812; glutamate---cysteine ligase / carboxylate-amine ligase: lpl0652, lpl2647.
(2) gamma-L-Glutamyl-L-cysteine => Glutathione. ATP + gamma-L-Glutamyl-L-cysteine + Glycine <=> ADP + Orthophosphate + Glutathione (R00497, EC 6.3.2.3). Catalysed by glutathione synthase: gshB (lpl1811).

## Further reactions
  NADPH + Glutathione disulfide => NADP+ + Glutathione. 2 Glutathione + NADP+ <=> Glutathione disulfide + NADPH + H+ (R00115, EC 1.8.1.7). Catalysed by glutathione reductase (NADPH): gor (lpl0614).
  Glutathione => Cys-Gly + L-Glutamate. Glutathione + H2O <=> Cys-Gly + L-Glutamate (R00494, EC 3.4.19.13). Catalysed by gamma-glutamyltranspeptidase / glutathione hydrolase: lpl0591.
  Cys-Gly => Glycine + L-Cysteine. Cys-Gly + H2O <=> L-Cysteine + Glycine (R00899, EC 3.4.11.1, 3.4.11.2). Catalysed by leucyl aminopeptidase: pepA (lpl2556), lpl2559; aminopeptidase N: lpl1529, pepN (lpl2724).
  Glutathione + L-Amino acid => (5-L-Glutamyl)-L-amino acid + Cys-Gly. Glutathione + L-Amino acid <=> Cys-Gly + (5-L-Glutamyl)-L-amino acid (R01262, EC 2.3.2.2). Catalysed by gamma-glutamyltranspeptidase / glutathione hydrolase: lpl0591.
  RX + Glutathione => R-S-Glutathione. RX + Glutathione <=> Halide + R-S-Glutathione (R03522, EC 2.5.1.18). Catalysed by glutathione S-transferase: gst (lpl1872).
  R-S-Glutathione => R-S-Cysteinylglycine + L-Glutamate. R-S-Glutathione + H2O <=> R-S-Cysteinylglycine + L-Glutamate (R03916, EC 2.3.2.2). Catalysed by gamma-glutamyltranspeptidase / glutathione hydrolase: lpl0591.
  R-S-Cysteinylglycine => S-Substituted L-cysteine + Glycine. R-S-Cysteinylglycine + H2O <=> S-Substituted L-cysteine + Glycine (R04951, EC 3.4.11.1, 3.4.11.2). Catalysed by leucyl aminopeptidase: pepA, lpl2559; aminopeptidase N: lpl1529, pepN.
  NADP+ => NADPH. Isocitrate + NADP+ <=> 2-Oxoglutarate + CO2 + NADPH + H+ (R00267, EC 1.1.1.42). Catalysed by isocitrate dehydrogenase: icd (lpl0849).
  NADP+ => NADPH. beta-D-Glucose 6-phosphate + NADP+ <=> D-Glucono-1,5-lactone 6-phosphate + NADPH + H+ (R02736, EC 1.1.1.363, 1.1.1.49). Catalysed by glucose-6-phosphate 1-dehydrogenase: zwf (lpl0459).

## Modules complete in this genome
  Glutathione biosynthesis, glutamate => glutathione (M00118)
